SGB_008 (petemeng/metagenomics-best-practices): Pyrimidine metabolism
Organism: an organism or community that the file does not name
14 reactions.
The model file names no subsystems; reactions are grouped by the subsystem or pathway that their identifiers have in BiGG, VMH, KEGG or MetaCyc, so a group may be only a fragment of its pathway.

- H+ + ATP + CMP → ADP + CDP in the cytosol. ATP:CMP phosphotransferase (EC 2.7.4.25, 2.7.4.14, 2.7.4.13), no gene assigned.
- CDP + trdrd → H2O + dCDP + trdox in the cytosol. 2'-Deoxycytidine diphosphate:oxidized-thioredoxin 2'-oxidoreductase (EC 1.17.4.1), no gene assigned.
- H+ + NADPH + trdox → NADP + trdrd in the cytosol. NADPH:oxidized-thioredoxin oxidoreductase (EC 1.8.1.9), no gene assigned.
- ATP + UTP + NH3 → Phosphate + 2 H+ + ADP + CTP in the cytosol. UTP:ammonia ligase(ADP-forming) (EC 6.3.4.2), no gene assigned.
- L-Aspartate + Carbamoylphosphate ⇌ Phosphate + H+ + N-Carbamoyl-L-aspartate in the cytosol. Carbamoyl-phosphate:L-aspartate carbamoyltransferase (EC 2.1.3.2), no gene assigned.
- H2O + S-Dihydroorotate ⇌ H+ + N-Carbamoyl-L-aspartate in the cytosol. (S)-Dihydroorotate amidohydrolase (EC 3.5.2.3), no gene assigned.
- PRPP + Orotate → PPi + H+ + Orotidylic acid in the cytosol. Orotidine-5'-phosphate:diphosphate phospho-alpha-D-ribosyl-transferase (EC 2.4.2.10), no gene assigned.
- H+ + Orotidylic acid → CO2 + UMP in the cytosol. orotidine-5'-phosphate carboxy-lyase (UMP-forming) (EC 4.1.1.23), no gene assigned.
- H+ + ATP + UMP ⇌ ADP + UDP in the cytosol. ATP:UMP phosphotransferase (EC 2.7.4.25, 2.7.4.14, 2.7.4.13), no gene assigned.
- H2O + UMP → Phosphate + Uridine in the cytosol. Uridine 5'-monophosphate phosphohydrolase (EC 3.1.3.5), no gene assigned.
- Phosphate + Uridine ⇌ Ribose 1-phosphate + Uracil in the cytosol. Uridine:phosphate alpha-D-ribosyltransferase (EC 2.4.2.2, 2.4.2.3), no gene assigned.
- ATP + Deoxyuridine → H+ + ADP + dUMP in the cytosol. ATP:deoxyuridine 5'-phosphotransferase (EC 2.7.1.21), no gene assigned.
- 5-10-Methylenetetrahydrofolate + FADH2 + dUMP → H+ + Tetrahydrofolate + FAD + dTMP in the cytosol. 5,10-methylenetetrahydrofolate,NADPH:dUMP C-methyltransferase (EC 2.1.1.148), no gene assigned.
- H+ + ATP + dTMP ⇌ ADP + dTDP in the cytosol. ATP:dTMP phosphotransferase (EC 2.7.4.12, 2.7.4.13, 2.7.4.9), no gene assigned.